One subsystem of Path2Models BMID000000140286, a genome-scale metabolic model of Treponema brennaborense (strain DSM 12168 / CIP 105900 / DD5/3): 18 reactions and 26 genes.
The model assigns no subsystems; reactions are grouped by the KEGG pathway of their KEGG reaction, so a group may be only a fragment of its pathway. Arrows are two-way because the pipeline did not curate directions.

reaction | equation | compartment | EC | gene rule | PMID
D-fructose-1,6-bisphosphate D-glyceraldehyde-3-phosphate-lyase (glycerone-phosphate-forming) | D-fructofuranose 1,6-bisphosphate(4-) <-> D-glyceraldehyde 3-phosphate + glycerone phosphate | intracellular | 4.1.2.13 | Trebr_0942 or MetaCyc_GHVD_963_MONOMER | -
D-glyceraldehyde-3-phosphate:NAD+ oxidoreductase (phosphorylating) | H(+) + NADH(2-) + 3-phosphonato-D-glyceroyl phosphate(4-) <-> D-glyceraldehyde 3-phosphate + NAD(+) + phosphate | intracellular | 1.2.1.12, 1.2.1.13, 1.2.1.59 | Trebr_0619 or MetaCyc_GHVD_632_MONOMER | -
D-glyceraldehyde-3-phosphate aldose-ketose-isomerase | glycerone phosphate <-> D-glyceraldehyde 3-phosphate | intracellular | 5.3.1.1 | Trebr_1707 or MetaCyc_GHVD_1749_MONOMER | -
Sedoheptulose-7-phosphate:D-glyceraldehyde-3-phosphate glycolaldehyde transferase | sedoheptulose 7-phosphate(2-) + D-glyceraldehyde 3-phosphate <-> D-xylulose 5-phosphate(2-) + D-ribose 5-phosphate | intracellular | 2.2.1.1 | Trebr_2258 or MetaCyc_GHVD_2313_MONOMER | -
D-ribose-5-phosphate aldose-ketose-isomerase | D-ribulose 5-phosphate(2-) <-> D-ribose 5-phosphate | intracellular | 5.3.1.20, 5.3.1.6 | Trebr_1636 or Trebr_2197 or MetaCyc_GHVD_2251_MONOMER | -
D-Ribulose-5-phosphate 3-epimerase | D-xylulose 5-phosphate(2-) <-> D-ribulose 5-phosphate(2-) | intracellular | 5.1.3.1 | Trebr_1730 or MetaCyc_GHVD_1772_MONOMER | -
ATP:D-ribulose-5-phosphate 1-phosphotransferase | H(+) + D-ribulose 1,5-bisphosphate(4-) + ADP <-> D-ribulose 5-phosphate(2-) + ATP | intracellular | 2.7.1.19 | MetaCyc_GHVD_990_MONOMER | -
D-Fructose 6-phosphate:D-glyceraldehyde-3-phosphate glycolaldehyde transferase | D-xylulose 5-phosphate(2-) + D-erythrose 4-phosphate(2-) <-> D-glyceraldehyde 3-phosphate + beta-D-fructofuranose 6-phosphate(2-) | intracellular | 2.2.1.1 | Trebr_2258 or MetaCyc_GHVD_2313_MONOMER | -
D-glyceraldehyde-3-phosphate:NADP+ oxidoreductase (phosphorylating) | H(+) + 3-phosphonato-D-glyceroyl phosphate(4-) + NADPH <-> NADP(+) + D-glyceraldehyde 3-phosphate + phosphate | intracellular | 1.2.1.13, 1.2.1.59 | Trebr_0619 | -
D-Fructose-1,6-bisphosphate 1-phosphohydrolase | H2O + D-fructofuranose 1,6-bisphosphate(4-) <-> beta-D-fructofuranose 6-phosphate(2-) + phosphate | intracellular | 3.1.3.11 | Trebr_0487 or Trebr_2388 or Trebr_2519 | -
(S)-malate:NAD+ oxidoreductase | H(+) + NADH(2-) + oxaloacetate <-> NAD(+) + (S)-malate | intracellular | 1.1.1.299, 1.1.1.37, 1.1.1.38 | MetaCyc_GHVD_2087_MONOMER | -
Sedoheptulose 1,7-bisphosphate D-glyceraldehyde-3-phosphate-lyase | D-erythrose 4-phosphate(2-) + glycerone phosphate <-> sedoheptulose 1,7-bisphosphate(4-) | intracellular | 4.1.2.-, 4.1.2.13 | Trebr_0942 | -
ATP:3-phospho-D-glycerate 1-phosphotransferase | 3-phosphonato-D-glyceroyl phosphate(4-) + ADP <-> 3-phospho-D-glycerate + ATP | intracellular | 2.7.2.3 | Trebr_0834 or MetaCyc_GHVD_849_MONOMER | -
ATP:pyruvate,phosphate phosphotransferase | pyruvate + ATP + phosphate <-> H(+) + diphosphate(3-) + AMP + phosphoenolpyruvate | intracellular | 2.7.9.1 | Trebr_1401 or MetaCyc_GHVD_1433_MONOMER | -
ATP:oxaloacetate carboxy-lyase (transphosphorylating;phosphoenolpyruvate-forming) | CO(2) + ADP + phosphoenolpyruvate <-> ATP + oxaloacetate | intracellular | 4.1.1.49 | Trebr_2102 | -
L-Aspartate:2-oxoglutarate aminotransferase | oxaloacetate + L-glutamate <-> 2-oxoglutarate + L-aspartate(1-) | intracellular | 2.6.1.1 | Trebr_1512 or MetaCyc_GHVD_1551_MONOMER or MetaCyc_GHVD_2197_MONOMER | -
L-Alanine:2-oxoglutarate aminotransferase | pyruvate + L-glutamate <-> 2-oxoglutarate + L-alanine zwitterion | intracellular | 2.6.1.2 | Trebr_1512 | -
phosphate:oxaloacetate carboxy-lyase (adding phosphate;phosphoenolpyruvate-forming) | H(+) + oxaloacetate + phosphate <-> CO(2) + H2O + phosphoenolpyruvate | intracellular | 4.1.1.31 | Trebr_2102 | -

Subsystem: Carbon fixation in photosynthetic organisms